Glutathione metabolism in Homo sapiens
Subsystem of ecModel (SysBioChalmers/EnzymeConstrained_humanModels), a genome-scale metabolic model of Homo sapiens. It holds 63 reactions and 24 genes.

reaction | equation | compartment | EC | gene rule | PMID
(arm) | 2 GSH + H2O2 → pmet_HMR_4120 | extracellular | - | PRDX1 or PRDX6 or PRDX5 or GPX8 or PRDX3 or GPX4 or PRDX2 or GPX3 or GPX1 | -
(No1) | 2.9026e-07 prot_Q06830 + pmet_HMR_4120 → GSSG + 2 H2O | extracellular | - | PRDX1 | -
(No2) | 2.9026e-07 prot_P30041 + pmet_HMR_4120 → GSSG + 2 H2O | extracellular | - | PRDX6 | -
(No3) | 2.9026e-07 prot_P30044 + pmet_HMR_4120 → GSSG + 2 H2O | extracellular | - | PRDX5 | -
(No4) | 4.1459e-07 prot_Q8TED1 + pmet_HMR_4120 → GSSG + 2 H2O | extracellular | - | GPX8 | -
(No5) | 2.9026e-07 prot_P30048 + pmet_HMR_4120 → GSSG + 2 H2O | extracellular | - | PRDX3 | -
(No6) | 3.0525e-06 prot_P36969 + pmet_HMR_4120 → GSSG + 2 H2O | extracellular | - | GPX4 | -
(No7) | 2.9026e-07 prot_P32119 + pmet_HMR_4120 → GSSG + 2 H2O | extracellular | - | PRDX2 | -
(No8) | 4.1459e-07 prot_P22352 + pmet_HMR_4120 → GSSG + 2 H2O | extracellular | - | GPX3 | -
(No9) | 4.1459e-07 prot_P07203 + pmet_HMR_4120 → GSSG + 2 H2O | extracellular | - | GPX1 | -
(arm) | GSH + H2O → pmet_HMR_4176 | extracellular | - | GGT1 or GGT7 or GGTLC3 | -
(No1) | 2.4155e-07 prot_P19440 + pmet_HMR_4176 → cys-gly + glutamate | extracellular | - | GGT1 | -
(arm) | cys-gly + H2O → pmet_HMR_4329 | extracellular | - | LAP3 or NPEPPS or ANPEP | -
(No1) | 2.3481e-06 prot_P28838 + pmet_HMR_4329 → cysteine + glycine | extracellular | - | LAP3 | -
(No2) | 1.9701e-06 prot_P55786 + pmet_HMR_4329 → cysteine + glycine | extracellular | - | NPEPPS | -
(No3) | 9.1676e-07 prot_P15144 + pmet_HMR_4329 → cysteine + glycine | extracellular | - | ANPEP | -
(No2) | 2.4155e-07 prot_Q9UJ14 + pmet_HMR_4176 → cys-gly + glutamate | extracellular | - | GGT7 | -
(No3) | 2.4155e-07 prot_B5MD39 + pmet_HMR_4176 → cys-gly + glutamate | extracellular | - | GGTLC3 | -
(No1) | GSSG [cytosol] + H+ [cytosol] + NADH [cytosol] + 1.3228e-06 prot_P00390 [extracellular] → 2 GSH [cytosol] + NAD+ [cytosol] | several | - | GSR | -
(arm) | 2 GSH + H2O2 → pmet_HMR_4116 | cytosol | - | PRDX1 or PRDX6 or PRDX5 or GPX8 or PRDX3 or GPX4 or PRDX2 or GPX3 or GPX1 | -
(No1) | pmet_HMR_4116 [cytosol] + 2.9026e-07 prot_Q06830 [extracellular] → GSSG [cytosol] + 2 H2O [cytosol] | several | - | PRDX1 | -
(No2) | 2.9026e-07 prot_P30041 [extracellular] + pmet_HMR_4116 [cytosol] → GSSG [cytosol] + 2 H2O [cytosol] | several | - | PRDX6 | -
(No3) | pmet_HMR_4116 [cytosol] + 2.9026e-07 prot_P30044 [extracellular] → GSSG [cytosol] + 2 H2O [cytosol] | several | - | PRDX5 | -
(No4) | pmet_HMR_4116 [cytosol] + 4.1459e-07 prot_Q8TED1 [extracellular] → GSSG [cytosol] + 2 H2O [cytosol] | several | - | GPX8 | -
(No5) | pmet_HMR_4116 [cytosol] + 2.9026e-07 prot_P30048 [extracellular] → GSSG [cytosol] + 2 H2O [cytosol] | several | - | PRDX3 | -
(No6) | pmet_HMR_4116 [cytosol] + 3.0525e-06 prot_P36969 [extracellular] → GSSG [cytosol] + 2 H2O [cytosol] | several | - | GPX4 | -
(No7) | pmet_HMR_4116 [cytosol] + 2.9026e-07 prot_P32119 [extracellular] → GSSG [cytosol] + 2 H2O [cytosol] | several | - | PRDX2 | -
(No8) | pmet_HMR_4116 [cytosol] + 4.1459e-07 prot_P22352 [extracellular] → GSSG [cytosol] + 2 H2O [cytosol] | several | - | GPX3 | -
(No9) | pmet_HMR_4116 [cytosol] + 4.1459e-07 prot_P07203 [extracellular] → GSSG [cytosol] + 2 H2O [cytosol] | several | - | GPX1 | -
(arm) | GSH + H2O → pmet_HMR_4175 | cytosol | - | GGT1 or GGT7 or GGTLC3 | -
(No1) | pmet_HMR_4175 [cytosol] + 2.4155e-07 prot_P19440 [extracellular] → cys-gly [cytosol] + glutamate [cytosol] | several | - | GGT1 | -
(arm) | cys-gly + H2O → pmet_HMR_4328 | cytosol | - | LAP3 or NPEPPS or ANPEP | -
(No1) | pmet_HMR_4328 [cytosol] + 2.3481e-06 prot_P28838 [extracellular] → cysteine [cytosol] + glycine [cytosol] | several | - | LAP3 | -
(No1) | ATP [cytosol] + cysteine [cytosol] + glutamate [cytosol] + 3.3875e-05 prot_P48506 [extracellular] + 3.3875e-05 prot_P48507 [extracellular] → ADP [cytosol] + gamma-glutamyl-cysteine [cytosol] + H+ [cytosol] + Pi [cytosol] | several | - | GCLC and GCLM | -
(No1) | ATP [cytosol] + gamma-glutamyl-cysteine [cytosol] + glycine [cytosol] + 1.7715e-05 prot_P48637 [extracellular] → ADP [cytosol] + GSH [cytosol] + H+ [cytosol] + Pi [cytosol] | several | - | GSS | -
(arm) | alanine + GSH → pmet_HMR_8769 | cytosol | - | GGT1 or GGT7 | -
(No1) | 2.4155e-07 prot_P19440 [extracellular] + pmet_HMR_8769 [cytosol] → (5-L-glutamyl)-L-amino acid [extracellular] + cys-gly [extracellular] | several | - | GGT1 | -
(arm) | (5-L-glutamyl)-L-amino acid → pmet_HMR_8770 | extracellular | - | GGCT or GGACT | -
(No1) | 1.5179e-05 prot_O75223 [extracellular] + pmet_HMR_8770 [extracellular] → 5-oxoproline [cytosol] + alanine [cytosol] | several | - | GGCT | -
(No1) | 5-oxoproline [cytosol] + ATP [cytosol] + 2 H2O [cytosol] + 0.0023742 prot_O14841 [extracellular] → ADP [cytosol] + glutamate [cytosol] + H+ [cytosol] + Pi [cytosol] | several | - | OPLAH | -
(No2) | 1.5179e-05 prot_Q9BVM4 [extracellular] + pmet_HMR_8770 [extracellular] → 5-oxoproline [cytosol] + alanine [cytosol] | several | - | GGACT | -
(No2) | 2.4155e-07 prot_Q9UJ14 [extracellular] + pmet_HMR_8769 [cytosol] → (5-L-glutamyl)-L-amino acid [extracellular] + cys-gly [extracellular] | several | - | GGT7 | -
(arm) | gamma-glutamyl-cysteine → pmet_HMR_4708 | cytosol | - | GGCT or GGACT | -
(No1) | pmet_HMR_4708 [cytosol] + 1.5179e-05 prot_O75223 [extracellular] → 5-oxoproline [cytosol] + cysteine [cytosol] | several | - | GGCT | -
(No2) | pmet_HMR_4708 [cytosol] + 1.5179e-05 prot_Q9BVM4 [extracellular] → 5-oxoproline [cytosol] + cysteine [cytosol] | several | - | GGACT | -
(No2) | pmet_HMR_4328 [cytosol] + 1.9701e-06 prot_P55786 [extracellular] → cysteine [cytosol] + glycine [cytosol] | several | - | NPEPPS | -
(No3) | pmet_HMR_4328 [cytosol] + 9.1676e-07 prot_P15144 [extracellular] → cysteine [cytosol] + glycine [cytosol] | several | - | ANPEP | -
(No2) | pmet_HMR_4175 [cytosol] + 2.4155e-07 prot_Q9UJ14 [extracellular] → cys-gly [cytosol] + glutamate [cytosol] | several | - | GGT7 | -
(No3) | pmet_HMR_4175 [cytosol] + 2.4155e-07 prot_B5MD39 [extracellular] → cys-gly [cytosol] + glutamate [cytosol] | several | - | GGTLC3 | -
(No1) | GSSG [mitochondria] + H+ [mitochondria] + NADH [mitochondria] + 1.3228e-06 prot_P00390 [extracellular] → 2 GSH [mitochondria] + NAD+ [mitochondria] | several | - | GSR | -
(arm) | 2 GSH + H2O2 → pmet_HMR_4121 | mitochondria | - | PRDX1 or PRDX6 or PRDX5 or GPX8 or PRDX3 or GPX4 or PRDX2 or GPX3 or GPX1 | -
(No1) | 2.9026e-07 prot_Q06830 [extracellular] + pmet_HMR_4121 [mitochondria] → GSSG [mitochondria] + 2 H2O [mitochondria] | several | - | PRDX1 | -
(No2) | 2.9026e-07 prot_P30041 [extracellular] + pmet_HMR_4121 [mitochondria] → GSSG [mitochondria] + 2 H2O [mitochondria] | several | - | PRDX6 | -
(No3) | 2.9026e-07 prot_P30044 [extracellular] + pmet_HMR_4121 [mitochondria] → GSSG [mitochondria] + 2 H2O [mitochondria] | several | - | PRDX5 | -
(No4) | 4.1459e-07 prot_Q8TED1 [extracellular] + pmet_HMR_4121 [mitochondria] → GSSG [mitochondria] + 2 H2O [mitochondria] | several | - | GPX8 | -
(No5) | 2.9026e-07 prot_P30048 [extracellular] + pmet_HMR_4121 [mitochondria] → GSSG [mitochondria] + 2 H2O [mitochondria] | several | - | PRDX3 | -
(No6) | 3.0525e-06 prot_P36969 [extracellular] + pmet_HMR_4121 [mitochondria] → GSSG [mitochondria] + 2 H2O [mitochondria] | several | - | GPX4 | -
(No7) | 2.9026e-07 prot_P32119 [extracellular] + pmet_HMR_4121 [mitochondria] → GSSG [mitochondria] + 2 H2O [mitochondria] | several | - | PRDX2 | -
(No8) | 4.1459e-07 prot_P22352 [extracellular] + pmet_HMR_4121 [mitochondria] → GSSG [mitochondria] + 2 H2O [mitochondria] | several | - | GPX3 | -
(No9) | 4.1459e-07 prot_P07203 [extracellular] + pmet_HMR_4121 [mitochondria] → GSSG [mitochondria] + 2 H2O [mitochondria] | several | - | GPX1 | -
(No1) | formylglutathione [cytosol] + H+ [cytosol] + NADH [cytosol] + 5.4466e-07 prot_P11766 [extracellular] → hydroxymethylglutathione [cytosol] + NAD+ [cytosol] | several | - | ADH5 | -
(reversible) (No1) | hydroxymethylglutathione [cytosol] + NAD+ [cytosol] + 1.5288e-07 prot_P11766 [extracellular] → formylglutathione [cytosol] + H+ [cytosol] + NADH [cytosol] | several | - | ADH5 | -
(No1) | formylglutathione [cytosol] + H2O [cytosol] + 4.9374e-08 prot_P10768 [extracellular] → formate [cytosol] + GSH [cytosol] + H+ [cytosol] | several | - | ESD | -

Genes: GSR, OPLAH, ADH5, ESD, PRDX1, PRDX6, PRDX5, GPX8, PRDX3, GPX4, PRDX2, GPX3, GPX1, GGT1, GGT7, GGTLC3, GCLC, GCLM, GSS, LAP3, NPEPPS, ANPEP, GGCT, GGACT